AGORA2 Acinetobacter lwoffii ERR2221242: Glutathione metabolism
Organism: Acinetobacter lwoffii ERR2221242
5 reactions and 8 genes.

1. Alanyl Aminopeptidase (Cys-Gly) (AMPTASECG), EC 3.4.11.1, 3.4.11.2, 3.4.11.23, 3.4.13.-, 3.4.13.18
   L-cysteinylglycine + Water → L-cysteine + Glycine  (cytosol)
   Genes: (ERR2221242.contigs.RAST.CDS.993 or ERR2221242.contigs.RAST.CDS.2010) or ERR2221242.contigs.RAST.CDS.2388 or ERR2221242.contigs.RAST.CDS.1856

2. Gamma-Glutamylcysteine Synthetase (GLUCYS), EC 6.3.2.2
   ATP + L-cysteine + L-glutamate → ADP + gamma-L-Glutamyl-L-cysteine + proton + hydrogenphosphate  (cytosol)
   Genes: ERR2221242.contigs.RAST.CDS.480

3. Glutathione Synthetase (GTHS), EC 6.3.2.3
   ATP + gamma-L-Glutamyl-L-cysteine + Glycine → ADP + Reduced glutathione + proton + hydrogenphosphate  (cytosol)
   Genes: ERR2221242.contigs.RAST.CDS.2882

4. Glutathione Peroxidase (GTHP), EC 1.11.1.9
   2 Reduced glutathione + Hydrogen peroxide → Oxidized glutathione + 2 Water  (cytosol)
   Genes: ERR2221242.contigs.RAST.CDS.715

5. glutathione disulfide reductase (GTHRD), EC 1.8.1.7
   2 Reduced glutathione + Nicotinamide adenine dinucleotide phosphate ⇌ Oxidized glutathione + proton + Nicotinamide adenine dinucleotide phosphate - reduced  (cytosol)
   Genes: ERR2221242.contigs.RAST.CDS.2884